A KEGG organism pathway
Organism: Ketogulonicigenium vulgare WSH-001 (Prokaryotes > Bacteria > Alphaproteobacteria > Ketogulonicigenium) (part 1 of 6)
Derived from the reference map by orthology, which does not show that the pathway is active here.

## Reaction sequence 1
Step 1: Acetyl-[acyl-carrier protein] + Malonyl-[acyl-carrier protein] <=> Acetoacetyl-[acp]. Acetyl-[acyl-carrier protein] + Malonyl-[acyl-carrier protein] <=> Acetoacetyl-[acp] + CO2 + Acyl-carrier protein (R04355, EC 2.3.1.179, 2.3.1.41). Catalysed by 3-oxoacyl-[acyl-carrier-protein] synthase I: fabB (KVU_2445); 3-oxoacyl-[acyl-carrier-protein] synthase II: fabF (KVU_0647).
Step 2: Acetoacetyl-[acp] <=> (3R)-3-Hydroxybutanoyl-[acyl-carrier protein]. (3R)-3-Hydroxybutanoyl-[acyl-carrier protein] + NADP+ <=> Acetoacetyl-[acp] + NADPH + H+ (R04533, EC 1.1.1.100). Catalysed by 3-oxoacyl-[acyl-carrier protein] reductase: fabG (KVU_0644), KVU_1310, KVU_2131.
Step 3: (3R)-3-Hydroxybutanoyl-[acyl-carrier protein] <=> But-2-enoyl-[acyl-carrier protein]. (3R)-3-Hydroxybutanoyl-[acyl-carrier protein] <=> But-2-enoyl-[acyl-carrier protein] + H2O (R04428, EC 4.2.1.59). Catalysed by 3-hydroxyacyl-[acyl-carrier protein] dehydratase / trans-2-decenoyl-[acyl-carrier protein] isomerase: fabA (KVU_2446); 3-hydroxyacyl-[acyl-carrier-protein] dehydratase: fabZ (KVU_1042).
Step 4: But-2-enoyl-[acyl-carrier protein] <=> Butyryl-[acp]. Butyryl-[acp] + NAD+ <=> But-2-enoyl-[acyl-carrier protein] + NADH + H+ (R04429, EC 1.3.1.9). Catalysed by enoyl-[acyl-carrier protein] reductase I: fabI-2 (KVU_0617), fabI-3 (KVU_2444). Alternatively: Butyryl-[acp] + NADP+ <=> But-2-enoyl-[acyl-carrier protein] + NADPH + H+ (R04430, EC 1.3.1.10). Catalysed by enoyl-[acyl-carrier protein] reductase I: fabI-2, fabI-3.
Step 5: Butyryl-[acp] + Malonyl-[acyl-carrier protein] <=> 3-Oxohexanoyl-[acp]. Butyryl-[acp] + Malonyl-[acyl-carrier protein] <=> 3-Oxohexanoyl-[acp] + CO2 + Acyl-carrier protein (R04952, EC 2.3.1.179, 2.3.1.41). Catalysed by 3-oxoacyl-[acyl-carrier-protein] synthase I: fabB; 3-oxoacyl-[acyl-carrier-protein] synthase II: fabF.
Step 6: 3-Oxohexanoyl-[acp] <=> (3R)-3-Hydroxyhexanoyl-[acyl-carrier protein]. (3R)-3-Hydroxyhexanoyl-[acyl-carrier protein] + NADP+ <=> 3-Oxohexanoyl-[acp] + NADPH + H+ (R04953, EC 1.1.1.100). Catalysed by 3-oxoacyl-[acyl-carrier protein] reductase: fabG, KVU_1310, KVU_2131.
Step 7: (3R)-3-Hydroxyhexanoyl-[acyl-carrier protein] <=> trans-Hex-2-enoyl-[acp]. (3R)-3-Hydroxyhexanoyl-[acyl-carrier protein] <=> trans-Hex-2-enoyl-[acp] + H2O (R04954, EC 4.2.1.59). Catalysed by 3-hydroxyacyl-[acyl-carrier protein] dehydratase / trans-2-decenoyl-[acyl-carrier protein] isomerase: fabA; 3-hydroxyacyl-[acyl-carrier-protein] dehydratase: fabZ.
Step 8: trans-Hex-2-enoyl-[acp] <=> Hexanoyl-[acp]. Hexanoyl-[acp] + NAD+ <=> trans-Hex-2-enoyl-[acp] + NADH + H+ (R04955, EC 1.3.1.9). Catalysed by enoyl-[acyl-carrier protein] reductase I: fabI-2, fabI-3. Alternatively: Hexanoyl-[acp] + NADP+ <=> trans-Hex-2-enoyl-[acp] + NADPH + H+ (R04956, EC 1.3.1.10). Catalysed by enoyl-[acyl-carrier protein] reductase I: fabI-2, fabI-3.
Step 9: Hexanoyl-[acp] + Malonyl-[acyl-carrier protein] <=> 3-Oxooctanoyl-[acp]. Hexanoyl-[acp] + Malonyl-[acyl-carrier protein] <=> 3-Oxooctanoyl-[acp] + CO2 + Acyl-carrier protein (R04957, EC 2.3.1.179, 2.3.1.41). Catalysed by 3-oxoacyl-[acyl-carrier-protein] synthase I: fabB; 3-oxoacyl-[acyl-carrier-protein] synthase II: fabF.
Step 10: 3-Oxooctanoyl-[acp] <=> (3R)-3-Hydroxyoctanoyl-[acyl-carrier protein]. (3R)-3-Hydroxyoctanoyl-[acyl-carrier protein] + NADP+ <=> 3-Oxooctanoyl-[acp] + NADPH + H+ (R04536, EC 1.1.1.100). Catalysed by 3-oxoacyl-[acyl-carrier protein] reductase: fabG, KVU_1310, KVU_2131.
Step 11: (3R)-3-Hydroxyoctanoyl-[acyl-carrier protein] <=> trans-Oct-2-enoyl-[acp]. (3R)-3-Hydroxyoctanoyl-[acyl-carrier protein] <=> trans-Oct-2-enoyl-[acp] + H2O (R04537, EC 4.2.1.59). Catalysed by 3-hydroxyacyl-[acyl-carrier protein] dehydratase / trans-2-decenoyl-[acyl-carrier protein] isomerase: fabA; 3-hydroxyacyl-[acyl-carrier-protein] dehydratase: fabZ.
Step 12: trans-Oct-2-enoyl-[acp] <=> Octanoyl-[acp]. Octanoyl-[acp] + NAD+ <=> trans-Oct-2-enoyl-[acp] + NADH + H+ (R04958, EC 1.3.1.9). Catalysed by enoyl-[acyl-carrier protein] reductase I: fabI-2, fabI-3. Alternatively: Octanoyl-[acp] + NADP+ <=> trans-Oct-2-enoyl-[acp] + NADPH + H+ (R04959, EC 1.3.1.10). Catalysed by enoyl-[acyl-carrier protein] reductase I: fabI-2, fabI-3.
Step 13: Octanoyl-[acp] + Malonyl-[acyl-carrier protein] <=> 3-Oxodecanoyl-[acp]. Octanoyl-[acp] + Malonyl-[acyl-carrier protein] <=> 3-Oxodecanoyl-[acp] + CO2 + Acyl-carrier protein (R04960, EC 2.3.1.179, 2.3.1.41). Catalysed by 3-oxoacyl-[acyl-carrier-protein] synthase I: fabB; 3-oxoacyl-[acyl-carrier-protein] synthase II: fabF.
Step 14: 3-Oxodecanoyl-[acp] <=> (3R)-3-Hydroxydecanoyl-[acyl-carrier protein]. (3R)-3-Hydroxydecanoyl-[acyl-carrier protein] + NADP+ <=> 3-Oxodecanoyl-[acp] + NADPH (R04534, EC 1.1.1.100). Catalysed by 3-oxoacyl-[acyl-carrier protein] reductase: fabG, KVU_1310, KVU_2131.
Step 15: (3R)-3-Hydroxydecanoyl-[acyl-carrier protein] <=> trans-Dec-2-enoyl-[acp]. (3R)-3-Hydroxydecanoyl-[acyl-carrier protein] <=> trans-Dec-2-enoyl-[acp] + H2O (R04535, EC 4.2.1.59). Catalysed by 3-hydroxyacyl-[acyl-carrier protein] dehydratase / trans-2-decenoyl-[acyl-carrier protein] isomerase: fabA; 3-hydroxyacyl-[acyl-carrier-protein] dehydratase: fabZ.
Step 16: trans-Dec-2-enoyl-[acp] <=> Decanoyl-[acp]. Decanoyl-[acp] + NAD+ <=> trans-Dec-2-enoyl-[acp] + NADH + H+ (R04961, EC 1.3.1.9). Catalysed by enoyl-[acyl-carrier protein] reductase I: fabI-2, fabI-3. Alternatively: Decanoyl-[acp] + NADP+ <=> trans-Dec-2-enoyl-[acp] + NADPH + H+ (R04962, EC 1.3.1.10). Catalysed by enoyl-[acyl-carrier protein] reductase I: fabI-2, fabI-3.
Step 17: Decanoyl-[acp] + Malonyl-[acyl-carrier protein] <=> 3-Oxododecanoyl-[acp]. Decanoyl-[acp] + Malonyl-[acyl-carrier protein] <=> 3-Oxododecanoyl-[acp] + CO2 + Acyl-carrier protein (R04963, EC 2.3.1.179, 2.3.1.41). Catalysed by 3-oxoacyl-[acyl-carrier-protein] synthase I: fabB; 3-oxoacyl-[acyl-carrier-protein] synthase II: fabF.
Step 18: 3-Oxododecanoyl-[acp] <=> (3R)-3-Hydroxydodecanoyl-[acyl-carrier protein]. (3R)-3-Hydroxydodecanoyl-[acyl-carrier protein] + NADP+ <=> 3-Oxododecanoyl-[acp] + NADPH + H+ (R04964, EC 1.1.1.100). Catalysed by 3-oxoacyl-[acyl-carrier protein] reductase: fabG, KVU_1310, KVU_2131.
Step 19: (3R)-3-Hydroxydodecanoyl-[acyl-carrier protein] <=> trans-Dodec-2-enoyl-[acp]. (3R)-3-Hydroxydodecanoyl-[acyl-carrier protein] <=> trans-Dodec-2-enoyl-[acp] + H2O (R04965, EC 4.2.1.59). Catalysed by 3-hydroxyacyl-[acyl-carrier protein] dehydratase / trans-2-decenoyl-[acyl-carrier protein] isomerase: fabA; 3-hydroxyacyl-[acyl-carrier-protein] dehydratase: fabZ.
Step 20: trans-Dodec-2-enoyl-[acp] <=> Dodecanoyl-[acyl-carrier protein]. Dodecanoyl-[acyl-carrier protein] + NAD+ <=> trans-Dodec-2-enoyl-[acp] + NADH + H+ (R04724, EC 1.3.1.9). Catalysed by enoyl-[acyl-carrier protein] reductase I: fabI-2, fabI-3. Alternatively: Dodecanoyl-[acyl-carrier protein] + NADP+ <=> trans-Dodec-2-enoyl-[acp] + NADPH + H+ (R04725, EC 1.3.1.10). Catalysed by enoyl-[acyl-carrier protein] reductase I: fabI-2, fabI-3.
Step 21: Dodecanoyl-[acyl-carrier protein] + Malonyl-[acyl-carrier protein] <=> 3-Oxotetradecanoyl-[acp]. Dodecanoyl-[acyl-carrier protein] + Malonyl-[acyl-carrier protein] <=> 3-Oxotetradecanoyl-[acp] + CO2 + Acyl-carrier protein (R04726, EC 2.3.1.179, 2.3.1.41). Catalysed by 3-oxoacyl-[acyl-carrier-protein] synthase I: fabB; 3-oxoacyl-[acyl-carrier-protein] synthase II: fabF.
Step 22: 3-Oxotetradecanoyl-[acp] <=> (3R)-3-Hydroxytetradecanoyl-[acyl-carrier protein]. (3R)-3-Hydroxytetradecanoyl-[acyl-carrier protein] + NADP+ <=> 3-Oxotetradecanoyl-[acp] + NADPH + H+ (R04566, EC 1.1.1.100). Catalysed by 3-oxoacyl-[acyl-carrier protein] reductase: fabG, KVU_1310, KVU_2131.
Step 23: (3R)-3-Hydroxytetradecanoyl-[acyl-carrier protein] <=> trans-Tetradec-2-enoyl-[acp]. (3R)-3-Hydroxytetradecanoyl-[acyl-carrier protein] <=> trans-Tetradec-2-enoyl-[acp] + H2O (R04568, EC 4.2.1.59). Catalysed by 3-hydroxyacyl-[acyl-carrier protein] dehydratase / trans-2-decenoyl-[acyl-carrier protein] isomerase: fabA; 3-hydroxyacyl-[acyl-carrier-protein] dehydratase: fabZ.
Step 24: trans-Tetradec-2-enoyl-[acp] <=> Tetradecanoyl-[acp]. Tetradecanoyl-[acp] + NAD+ <=> trans-Tetradec-2-enoyl-[acp] + NADH + H+ (R04966, EC 1.3.1.9). Catalysed by enoyl-[acyl-carrier protein] reductase I: fabI-2, fabI-3. Alternatively: Tetradecanoyl-[acp] + NADP+ <=> trans-Tetradec-2-enoyl-[acp] + NADPH + H+ (R04967, EC 1.3.1.10). Catalysed by enoyl-[acyl-carrier protein] reductase I: fabI-2, fabI-3.
Step 25: Tetradecanoyl-[acp] + Malonyl-[acyl-carrier protein] <=> 3-Oxohexadecanoyl-[acp]. Tetradecanoyl-[acp] + Malonyl-[acyl-carrier protein] <=> 3-Oxohexadecanoyl-[acp] + CO2 + Acyl-carrier protein (R04968, EC 2.3.1.179, 2.3.1.41). Catalysed by 3-oxoacyl-[acyl-carrier-protein] synthase I: fabB; 3-oxoacyl-[acyl-carrier-protein] synthase II: fabF.
Step 26: 3-Oxohexadecanoyl-[acp] <=> (3R)-3-Hydroxypalmitoyl-[acyl-carrier protein]. (3R)-3-Hydroxypalmitoyl-[acyl-carrier protein] + NADP+ <=> 3-Oxohexadecanoyl-[acp] + NADPH + H+ (R04543, EC 1.1.1.100). Catalysed by 3-oxoacyl-[acyl-carrier protein] reductase: fabG, KVU_1310, KVU_2131.
Step 27: (3R)-3-Hydroxypalmitoyl-[acyl-carrier protein] <=> trans-Hexadec-2-enoyl-[acp]. (3R)-3-Hydroxypalmitoyl-[acyl-carrier protein] <=> trans-Hexadec-2-enoyl-[acp] + H2O (R04544, EC 4.2.1.59). Catalysed by 3-hydroxyacyl-[acyl-carrier protein] dehydratase / trans-2-decenoyl-[acyl-carrier protein] isomerase: fabA; 3-hydroxyacyl-[acyl-carrier-protein] dehydratase: fabZ.
Step 28: trans-Hexadec-2-enoyl-[acp] <=> Hexadecanoyl-[acp]. Hexadecanoyl-[acp] + NAD+ <=> trans-Hexadec-2-enoyl-[acp] + NADH + H+ (R04969, EC 1.3.1.9). Catalysed by enoyl-[acyl-carrier protein] reductase I: fabI-2, fabI-3. Alternatively: Hexadecanoyl-[acp] + NADP+ <=> trans-Hexadec-2-enoyl-[acp] + NADPH + H+ (R04970, EC 1.3.1.10). Catalysed by enoyl-[acyl-carrier protein] reductase I: fabI-2, fabI-3.

## Reaction sequence 2
Step 1: beta-D-Glucose 6-phosphate <=> D-Glucono-1,5-lactone 6-phosphate. beta-D-Glucose 6-phosphate + NADP+ <=> D-Glucono-1,5-lactone 6-phosphate + NADPH + H+ (R02736, EC 1.1.1.363, 1.1.1.49). Catalysed by glucose-6-phosphate 1-dehydrogenase: zwf (KVU_1124). Alternatively: beta-D-Glucose 6-phosphate + NAD+ <=> D-Glucono-1,5-lactone 6-phosphate + NADH + H+ (R10907, EC 1.1.1.363). Catalysed by glucose-6-phosphate 1-dehydrogenase: zwf.
Step 2: D-Glucono-1,5-lactone 6-phosphate <=> 6-Phospho-D-gluconate. D-Glucono-1,5-lactone 6-phosphate + H2O <=> 6-Phospho-D-gluconate (R02035, EC 3.1.1.31). Catalysed by 6-phosphogluconolactonase: pgl (KVU_1123).
Step 3: 6-Phospho-D-gluconate <=> D-Ribulose 5-phosphate. 6-Phospho-D-gluconate + NADP+ <=> D-Ribulose 5-phosphate + CO2 + NADPH + H+ (R01528, EC 1.1.1.44). Catalysed by 6-phosphogluconate dehydrogenase: gntZ (KVU_0365). Alternatively: 6-Phospho-D-gluconate + NAD+ <=> D-Ribulose 5-phosphate + CO2 + NADH + H+ (R10221, EC 1.1.1.343). Catalysed by 6-phosphogluconate dehydrogenase: gntZ.
Step 4: D-Ribulose 5-phosphate <=> D-Xylulose 5-phosphate (R01529, EC 5.1.3.1). Catalysed by ribulose-phosphate 3-epimerase: cbbE (KVU_2194).
Step 5: From the product of step 3: D-Ribulose 5-phosphate <=> D-Ribose 5-phosphate. D-Ribose 5-phosphate <=> D-Ribulose 5-phosphate (R01056, EC 5.3.1.6). Catalysed by ribose 5-phosphate isomerase A: rpiA (KVU_0356).
Step 6: D-Ribose 5-phosphate + D-Xylulose 5-phosphate <=> Sedoheptulose 7-phosphate + D-Glyceraldehyde 3-phosphate. Sedoheptulose 7-phosphate + D-Glyceraldehyde 3-phosphate <=> D-Ribose 5-phosphate + D-Xylulose 5-phosphate (R01641, EC 2.2.1.1). Catalysed by transketolase: tktA (KVU_1671).
Step 7: Sedoheptulose 7-phosphate + D-Glyceraldehyde 3-phosphate <=> D-Erythrose 4-phosphate + D-Fructose 6-phosphate (R08575, EC 2.2.1.2). Catalysed by transaldolase: KVU_1236.
Step 8: D-Erythrose 4-phosphate + D-Xylulose 5-phosphate <=> D-Fructose 6-phosphate + D-Glyceraldehyde 3-phosphate. D-Fructose 6-phosphate + D-Glyceraldehyde 3-phosphate <=> D-Erythrose 4-phosphate + D-Xylulose 5-phosphate (R01067, EC 2.2.1.1). Catalysed by transketolase: tktA.
Step 9: D-Fructose 6-phosphate <=> alpha-D-Glucose 6-phosphate. alpha-D-Glucose 6-phosphate <=> D-Fructose 6-phosphate (R13199, EC 5.3.1.9). Catalysed by glucose-6-phosphate isomerase: pgi (KVU_1122).
Step 10: alpha-D-Glucose 6-phosphate <=> beta-D-Glucose 6-phosphate (R02739, EC 5.3.1.9). Catalysed by glucose-6-phosphate isomerase: pgi.

## Reaction sequence 3
Step 1: Pyruvate <=> (S)-2-Acetolactate. (S)-2-Acetolactate + CO2 <=> 2 Pyruvate (R00226, EC 2.2.1.6). Catalysed by acetolactate synthase I/II/III large subunit: ilvB (KVU_0678); acetolactate synthase I/III small subunit: ilvH (KVU_0677).
Step 2: (S)-2-Acetolactate <=> 3-Hydroxy-3-methyl-2-oxobutanoic acid (R05071, EC 1.1.1.86). Catalysed by ketol-acid reductoisomerase: KVU_0509.
Step 3: 3-Hydroxy-3-methyl-2-oxobutanoic acid => (R)-2,3-Dihydroxy-3-methylbutanoate. (R)-2,3-Dihydroxy-3-methylbutanoate + NADP+ <=> 3-Hydroxy-3-methyl-2-oxobutanoic acid + NADPH + H+ (R04440, EC 1.1.1.86). Catalysed by ketol-acid reductoisomerase: KVU_0509.
* Alternative to steps 2-3: (S)-2-Acetolactate => (R)-2,3-Dihydroxy-3-methylbutanoate. (R)-2,3-Dihydroxy-3-methylbutanoate + NADP+ <=> (S)-2-Acetolactate + NADPH + H+ (R04439, EC 1.1.1.86). Catalysed by ketol-acid reductoisomerase: KVU_0509.
Step 4: (R)-2,3-Dihydroxy-3-methylbutanoate <=> 3-Methyl-2-oxobutanoic acid. (R)-2,3-Dihydroxy-3-methylbutanoate <=> 3-Methyl-2-oxobutanoic acid + H2O (R04441, EC 4.2.1.9). Catalysed by dihydroxy-acid dehydratase: ilvD (KVU_0046).
Step 5: 3-Methyl-2-oxobutanoic acid <=> L-Valine. L-Valine + 2-Oxoglutarate <=> 3-Methyl-2-oxobutanoic acid + L-Glutamate (R01214, EC 2.6.1.42). Catalysed by branched-chain amino acid aminotransferase: KVU_2273, ilvE (KVU_PA0188).
Step 6: New starting compound: 2-Oxobutanoate <=> (S)-2-Aceto-2-hydroxybutanoate. Pyruvate + 2-Oxobutanoate <=> (S)-2-Aceto-2-hydroxybutanoate + CO2 (R08648, EC 2.2.1.6). Catalysed by acetolactate synthase I/II/III large subunit: ilvB; acetolactate synthase I/III small subunit: ilvH.
Step 7: (S)-2-Aceto-2-hydroxybutanoate <=> (R)-3-Hydroxy-3-methyl-2-oxopentanoate (R05069, EC 1.1.1.86). Catalysed by ketol-acid reductoisomerase: KVU_0509.
Step 8: (R)-3-Hydroxy-3-methyl-2-oxopentanoate => (R)-2,3-Dihydroxy-3-methylpentanoate. (R)-2,3-Dihydroxy-3-methylpentanoate + NADP+ <=> (R)-3-Hydroxy-3-methyl-2-oxopentanoate + NADPH + H+ (R05068, EC 1.1.1.86). Catalysed by ketol-acid reductoisomerase: KVU_0509.
Step 9: (R)-2,3-Dihydroxy-3-methylpentanoate <=> (S)-3-Methyl-2-oxopentanoic acid. (R)-2,3-Dihydroxy-3-methylpentanoate <=> (S)-3-Methyl-2-oxopentanoic acid + H2O (R05070, EC 4.2.1.9). Catalysed by dihydroxy-acid dehydratase: ilvD.
Step 10: (S)-3-Methyl-2-oxopentanoic acid <=> L-Isoleucine. L-Isoleucine + 2-Oxoglutarate <=> (S)-3-Methyl-2-oxopentanoic acid + L-Glutamate (R02199, EC 2.6.1.42). Catalysed by branched-chain amino acid aminotransferase: KVU_2273, ilvE.

## Reaction sequence 4
Step 1: D-Glyceraldehyde 3-phosphate + Pyruvate <=> 1-Deoxy-D-xylulose 5-phosphate. Pyruvate + D-Glyceraldehyde 3-phosphate <=> 1-Deoxy-D-xylulose 5-phosphate + CO2 (R05636, EC 2.2.1.7). Catalysed by 1-deoxy-D-xylulose-5-phosphate synthase: dxs (KVU_2503).
Step 2: 1-Deoxy-D-xylulose 5-phosphate <=> 2-C-Methyl-D-erythritol 4-phosphate. 2-C-Methyl-D-erythritol 4-phosphate + NADP+ <=> 1-Deoxy-D-xylulose 5-phosphate + NADPH + H+ (R05688, EC 1.1.1.267). Catalysed by 1-deoxy-D-xylulose-5-phosphate reductoisomerase: dxr (KVU_1046).
Step 3: 2-C-Methyl-D-erythritol 4-phosphate <=> 4-(Cytidine 5'-diphospho)-2-C-methyl-D-erythritol. 2-C-Methyl-D-erythritol 4-phosphate + CTP <=> 4-(Cytidine 5'-diphospho)-2-C-methyl-D-erythritol + Diphosphate (R05633, EC 2.7.7.60). Catalysed by 2-C-methyl-D-erythritol 4-phosphate cytidylyltransferase: ispD (KVU_1312); 2-C-methyl-D-erythritol 4-phosphate cytidylyltransferase / 2-C-methyl-D-erythritol 2,4-cyclodiphosphate synthase: ispDF (KVU_0798).
Step 4: 4-(Cytidine 5'-diphospho)-2-C-methyl-D-erythritol <=> 2-Phospho-4-(cytidine 5'-diphospho)-2-C-methyl-D-erythritol. 4-(Cytidine 5'-diphospho)-2-C-methyl-D-erythritol + ATP <=> 2-Phospho-4-(cytidine 5'-diphospho)-2-C-methyl-D-erythritol + ADP (R05634, EC 2.7.1.148). Catalysed by 4-diphosphocytidyl-2-C-methyl-D-erythritol kinase: KVU_0123.
Step 5: 2-Phospho-4-(cytidine 5'-diphospho)-2-C-methyl-D-erythritol <=> 2-C-Methyl-D-erythritol 2,4-cyclodiphosphate. 2-Phospho-4-(cytidine 5'-diphospho)-2-C-methyl-D-erythritol <=> 2-C-Methyl-D-erythritol 2,4-cyclodiphosphate + CMP (R05637, EC 4.6.1.12). Catalysed by 2-C-methyl-D-erythritol 4-phosphate cytidylyltransferase / 2-C-methyl-D-erythritol 2,4-cyclodiphosphate synthase: ispDF.
Step 6: 2-C-Methyl-D-erythritol 2,4-cyclodiphosphate <=> 1-Hydroxy-2-methyl-2-butenyl 4-diphosphate. 2-C-Methyl-D-erythritol 2,4-cyclodiphosphate + 2 Reduced ferredoxin <=> 1-Hydroxy-2-methyl-2-butenyl 4-diphosphate + H2O + 2 Oxidized ferredoxin (R08689, EC 1.17.7.1). Catalysed by (E)-4-hydroxy-3-methylbut-2-enyl-diphosphate synthase: ispG (KVU_0698). Alternatively: 1-Hydroxy-2-methyl-2-butenyl 4-diphosphate + H2O + Oxidized flavodoxin <=> 2-C-Methyl-D-erythritol 2,4-cyclodiphosphate + Reduced flavodoxin (R10859, EC 1.17.7.3). Catalysed by (E)-4-hydroxy-3-methylbut-2-enyl-diphosphate synthase: ispG.
Step 7: 1-Hydroxy-2-methyl-2-butenyl 4-diphosphate <=> Isopentenyl diphosphate. 1-Hydroxy-2-methyl-2-butenyl 4-diphosphate + 2 Reduced ferredoxin + 2 H+ <=> Isopentenyl diphosphate + 2 Oxidized ferredoxin + H2O (R05884, EC 1.17.7.4). Catalysed by 4-hydroxy-3-methylbut-2-en-1-yl diphosphate reductase: ispH (KVU_0166).
Step 8: Isopentenyl diphosphate <=> Dimethylallyl diphosphate (R01123, EC 5.3.3.2). Catalysed by isopentenyl-diphosphate Delta-isomerase: KVU_0071.

## Reaction sequence 5
Step 1: ADP <=> dADP. dADP + Thioredoxin disulfide + H2O <=> Thioredoxin + ADP (R02017, EC 1.17.4.1). Catalysed by ribonucleoside-diphosphate reductase alpha chain: nrdE (KVU_1093); ribonucleoside-diphosphate reductase beta chain: nrdF (KVU_1094).
Step 2: dADP <=> dATP. ATP + dADP <=> ADP + dATP (R01137, EC 2.7.4.6). Catalysed by nucleoside-diphosphate kinase: ndk (KVU_1128).
Step 3: New starting compound: GDP <=> dGDP. dGDP + Thioredoxin disulfide + H2O <=> GDP + Thioredoxin (R02019, EC 1.17.4.1). Catalysed by ribonucleoside-diphosphate reductase alpha chain: nrdE; ribonucleoside-diphosphate reductase beta chain: nrdF.
Step 4: dGDP <=> dGTP. ATP + dGDP <=> ADP + dGTP (R01857, EC 2.7.4.6). Catalysed by nucleoside-diphosphate kinase: ndk.
Step 5: New starting compound: CDP <=> dCDP. dCDP + Thioredoxin disulfide + H2O <=> Thioredoxin + CDP (R02024, EC 1.17.4.1). Catalysed by ribonucleoside-diphosphate reductase alpha chain: nrdE; ribonucleoside-diphosphate reductase beta chain: nrdF.
Step 6: dCDP <=> dCTP. ATP + dCDP <=> ADP + dCTP (R02326, EC 2.7.4.6). Catalysed by nucleoside-diphosphate kinase: ndk.
Step 7: New starting compound: UDP <=> dUDP. dUDP + Thioredoxin disulfide + H2O <=> Thioredoxin + UDP (R02018, EC 1.17.4.1). Catalysed by ribonucleoside-diphosphate reductase alpha chain: nrdE; ribonucleoside-diphosphate reductase beta chain: nrdF.
Step 8: dUDP <=> dUTP. ATP + dUDP <=> ADP + dUTP (R02331, EC 2.7.4.6). Catalysed by nucleoside-diphosphate kinase: ndk.

## Reaction sequence 6
Step 1: Oxaloacetate <=> Phosphoenolpyruvate. ATP + Oxaloacetate <=> ADP + Phosphoenolpyruvate + CO2 (R00341, EC 4.1.1.49). Catalysed by phosphoenolpyruvate carboxykinase (ATP): pckA (KVU_2567).
Step 2: Phosphoenolpyruvate <=> 2-Phospho-D-glycerate. 2-Phospho-D-glycerate <=> Phosphoenolpyruvate + H2O (R00658, EC 4.2.1.11). Catalysed by enolase 1/2/3: eno (KVU_1655).
Step 3: 2-Phospho-D-glycerate <=> 3-Phospho-D-glycerate (R01518, EC 5.4.2.12). Catalysed by 2,3-bisphosphoglycerate-independent phosphoglycerate mutase: gpmI (KVU_2126).
Step 4: 3-Phospho-D-glycerate <=> 3-Phospho-D-glyceroyl phosphate. ATP + 3-Phospho-D-glycerate <=> ADP + 3-Phospho-D-glyceroyl phosphate (R01512, EC 2.7.2.3). Catalysed by phosphoglycerate kinase: pgk (KVU_0672).
Step 5: 3-Phospho-D-glyceroyl phosphate <=> D-Glyceraldehyde 3-phosphate. D-Glyceraldehyde 3-phosphate + Orthophosphate + NAD+ <=> 3-Phospho-D-glyceroyl phosphate + NADH + H+ (R01061, EC 1.2.1.12). Catalysed by glyceraldehyde 3-phosphate dehydrogenase (phosphorylating): gapB (KVU_1674).
Step 6: D-Glyceraldehyde 3-phosphate <=> Glycerone phosphate (R01015, EC 5.3.1.1). Catalysed by triosephosphate isomerase (TIM): tpiA (KVU_0894).
Step 7: Glycerone phosphate + D-Glyceraldehyde 3-phosphate <=> D-Fructose 1,6-bisphosphate. D-Fructose 1,6-bisphosphate <=> Glycerone phosphate + D-Glyceraldehyde 3-phosphate (R01068, EC 4.1.2.13). Catalysed by fructose-bisphosphate aldolase, class I: fbaB (KVU_0671).
Step 8: D-Fructose 1,6-bisphosphate <=> D-Fructose 6-phosphate. D-Fructose 1,6-bisphosphate + H2O <=> D-Fructose 6-phosphate + Orthophosphate (R00762, EC 3.1.3.11). Catalysed by fructose-1,6-bisphosphatase II / sedoheptulose-1,7-bisphosphatase: glpX (KVU_1985).

## Reaction sequence 7
Step 1: Oxaloacetate + Acetyl-CoA <=> Citrate. Citrate + CoA <=> Acetyl-CoA + H2O + Oxaloacetate (R00351, EC 2.3.3.1). Catalysed by citrate synthase: gltA (KVU_1659).
Step 2: Citrate <=> Isocitrate. Citrate <=> cis-Aconitate + H2O (R01325, EC 4.2.1.3). Catalysed by aconitate hydratase A / 2-methylisocitrate dehydratase: KVU_0869. Then: Isocitrate <=> cis-Aconitate + H2O (R01900, EC 4.2.1.3). Catalysed by aconitate hydratase A / 2-methylisocitrate dehydratase: KVU_0869. Alternatively: Citrate <=> Isocitrate (R01324, EC 4.2.1.3). Catalysed by aconitate hydratase A / 2-methylisocitrate dehydratase: KVU_0869.
Step 3: Isocitrate <=> 2-Oxoglutarate. Isocitrate + NADP+ <=> Oxalosuccinate + NADPH + H+ (R01899, EC 1.1.1.42). Catalysed by isocitrate dehydrogenase: icd (KVU_1326). Then: Oxalosuccinate <=> 2-Oxoglutarate + CO2 (R00268, EC 1.1.1.42). Catalysed by isocitrate dehydrogenase: icd. Alternatively: Isocitrate + NADP+ <=> 2-Oxoglutarate + CO2 + NADPH + H+ (R00267, EC 1.1.1.42). Catalysed by isocitrate dehydrogenase: icd.

## Reaction sequence 8
Step 1: L-Glutamate <=> N-Acetyl-L-glutamate. Acetyl-CoA + L-Glutamate <=> CoA + N-Acetyl-L-glutamate (R00259, EC 2.3.1.1). Catalysed by glutamate N-acetyltransferase / amino-acid N-acetyltransferase: argJ (KVU_2207).
Step 2: N-Acetyl-L-glutamate <=> N-Acetyl-L-glutamate 5-phosphate. ATP + N-Acetyl-L-glutamate <=> ADP + N-Acetyl-L-glutamate 5-phosphate (R02649, EC 2.7.2.8). Catalysed by acetylglutamate kinase: argB (KVU_2063).
Step 3: N-Acetyl-L-glutamate 5-phosphate <=> N-Acetyl-L-glutamate 5-semialdehyde. N-Acetyl-L-glutamate 5-semialdehyde + Orthophosphate + NADP+ <=> N-Acetyl-L-glutamate 5-phosphate + NADPH + H+ (R03443, EC 1.2.1.38). Catalysed by N-acetyl-gamma-glutamyl-phosphate reductase: argC (KVU_1663).
Step 4: N-Acetyl-L-glutamate 5-semialdehyde <=> N-Acetylornithine. N-Acetylornithine + 2-Oxoglutarate <=> N-Acetyl-L-glutamate 5-semialdehyde + L-Glutamate (R02283, EC 2.6.1.11). Catalysed by acetylornithine/N-succinyldiaminopimelate aminotransferase: argD (KVU_1736).
Step 5: N-Acetylornithine <=> L-Ornithine. N-Acetylornithine + L-Glutamate <=> L-Ornithine + N-Acetyl-L-glutamate (R02282, EC 2.3.1.35). Catalysed by glutamate N-acetyltransferase / amino-acid N-acetyltransferase: argJ.

## Reaction sequence 9
Step 1: IMP <=> Xanthosine 5'-phosphate. IMP + NAD+ + H2O <=> Xanthosine 5'-phosphate + NADH + H+ (R01130, EC 1.1.1.205). Catalysed by IMP dehydrogenase: guaB (KVU_0794).
Step 2: Xanthosine 5'-phosphate <=> GMP. ATP + Xanthosine 5'-phosphate + Ammonia <=> AMP + Diphosphate + GMP (R01230, EC 6.3.5.2). Catalysed by GMP synthase (glutamine-hydrolysing): guaA (KVU_1173). Alternatively: ATP + Xanthosine 5'-phosphate + L-Glutamine + H2O <=> AMP + Diphosphate + GMP + L-Glutamate (R01231, EC 6.3.5.2). Catalysed by GMP synthase (glutamine-hydrolysing): guaA.
Step 3: GMP <=> GDP. ATP + GMP <=> ADP + GDP (R00332, EC 2.7.4.8). Catalysed by guanylate kinase: KVU_0851.
Step 4: GDP <=> GTP. ATP + GDP <=> ADP + GTP (R00330, EC 2.7.4.6). Catalysed by nucleoside-diphosphate kinase: ndk.

## Reaction sequence 10
Step 1: UMP <=> UDP. ATP + UMP <=> ADP + UDP (R00158, EC 2.7.4.22). Catalysed by uridylate kinase: pyrH (KVU_0597).
Step 2: UDP <=> UTP. ATP + UDP <=> ADP + UTP (R00156, EC 2.7.4.6). Catalysed by nucleoside-diphosphate kinase: ndk.
Step 3: UTP <=> CTP. ATP + UTP + Ammonia <=> ADP + Orthophosphate + CTP (R00571, EC 6.3.4.2). Catalysed by CTP synthase: pyrG (KVU_0299). Alternatively: ATP + UTP + L-Glutamine + H2O <=> ADP + Orthophosphate + CTP + L-Glutamate (R00573, EC 6.3.4.2). Catalysed by CTP synthase: pyrG.
Step 4: CTP <=> CDP. ATP + CDP <=> ADP + CTP (R00570, EC 2.7.4.6). Catalysed by nucleoside-diphosphate kinase: ndk.

## Reaction sequence 11
Step 1: D-Glucuronate <=> D-Fructuronate (R01482, EC 5.3.1.12). Catalysed by glucuronate isomerase: uxaC (KVU_PA0208).
Step 2: D-Fructuronate <=> D-Mannonate. D-Mannonate + NAD+ <=> D-Fructuronate + NADH + H+ (R02454, EC 1.1.1.57). Catalysed by fructuronate reductase: uxuB (KVU_PA0207).
Step 3: D-Mannonate <=> 2-Dehydro-3-deoxy-D-gluconate. D-Mannonate <=> 2-Dehydro-3-deoxy-D-gluconate + H2O (R05606, EC 4.2.1.8). Catalysed by mannonate dehydratase: uxuA (KVU_PA0206).
Step 4: 2-Dehydro-3-deoxy-D-gluconate <=> 2-Dehydro-3-deoxy-6-phospho-D-gluconate. ATP + 2-Dehydro-3-deoxy-D-gluconate <=> ADP + 2-Dehydro-3-deoxy-6-phospho-D-gluconate (R01541, EC 2.7.1.45). Catalysed by 2-dehydro-3-deoxygluconokinase: kdgK (KVU_PB0096).
Step 5: 2-Dehydro-3-deoxy-6-phospho-D-gluconate <=> Pyruvate + D-Glyceraldehyde 3-phosphate. 2-Dehydro-3-deoxy-6-phospho-D-gluconate <=> D-Glyceraldehyde 3-phosphate + Pyruvate (R05605, EC 4.1.2.14). Catalysed by 2-dehydro-3-deoxyphosphogluconate aldolase / (4S)-4-hydroxy-2-oxoglutarate aldolase: eda (KVU_PB0157).

## Reaction sequence 12
Step 1: GTP <=> (8S)-3',8-Cyclo-7,8-dihydroguanosine 5'-triphosphate. GTP + S-Adenosyl-L-methionine + Reduced acceptor <=> (8S)-3',8-Cyclo-7,8-dihydroguanosine 5'-triphosphate + 5'-Deoxyadenosine + L-Methionine + Acceptor (R09394, EC 4.1.99.22). Catalysed by GTP 3',8-cyclase: KVU_1195.
Step 2: (8S)-3',8-Cyclo-7,8-dihydroguanosine 5'-triphosphate <=> Precursor Z. (8S)-3',8-Cyclo-7,8-dihydroguanosine 5'-triphosphate + H2O <=> Precursor Z + Diphosphate (R11372, EC 4.6.1.17). Catalysed by cyclic pyranopterin monophosphate synthase: moaC (KVU_0606).
Step 3: Precursor Z <=> Molybdopterin. Precursor Z + 2 Thiocarboxy-[sulfur-carrier protein] <=> Molybdopterin + 2 Sulfur-carrier protein (R09395, EC 2.8.1.12). Catalysed by molybdopterin synthase catalytic subunit: moaE (KVU_0118).
Step 4: Molybdopterin <=> Adenylated molybdopterin. ATP + Molybdopterin <=> Diphosphate + Adenylated molybdopterin (R09726, EC 2.7.7.75). Catalysed by molybdopterin adenylyltransferase: moaB (KVU_2543).
Step 5: Adenylated molybdopterin <=> Molybdoenzyme molybdenum cofactor. Adenylated molybdopterin + Molybdate <=> Molybdoenzyme molybdenum cofactor + AMP + H2O (R09735, EC 2.10.1.1). Catalysed by molybdopterin molybdotransferase: moaA (KVU_0605).

## Reaction sequence 13
Step 1: IMP <=> N6-(1,2-Dicarboxyethyl)-AMP. GTP + IMP + L-Aspartate <=> GDP + Orthophosphate + N6-(1,2-Dicarboxyethyl)-AMP (R01135, EC 6.3.4.4). Catalysed by adenylosuccinate synthase: purA (KVU_0302).
Step 2: N6-(1,2-Dicarboxyethyl)-AMP <=> AMP. N6-(1,2-Dicarboxyethyl)-AMP <=> Fumarate + AMP (R01083, EC 4.3.2.2). Catalysed by adenylosuccinate lyase: purB (KVU_1797).
Step 3: AMP <=> ADP. ATP + AMP <=> 2 ADP (R00127, EC 2.7.4.3). Catalysed by adenylate kinase: adk (KVU_2082).
Step 4: ADP <=> ATP. ATP + NDP <=> ADP + Nucleoside triphosphate (R00331, EC 2.7.4.6). Catalysed by nucleoside-diphosphate kinase: ndk.

## Reaction sequence 14
Step 1: Glycine + Lipoylprotein <=> [Protein]-S8-aminomethyldihydrolipoyllysine + CO2 (R03425, EC 1.4.4.2). Catalysed by glycine cleavage system P protein (glycine dehydrogenase): gcvP (KVU_1099).
Step 2: [Protein]-S8-aminomethyldihydrolipoyllysine + Tetrahydrofolate <=> Dihydrolipoylprotein + 5,10-Methylenetetrahydrofolate + Ammonia (R04125, EC 2.1.2.10). Catalysed by glycine cleavage system T protein (aminomethyltransferase): gcvT (KVU_1097).
Step 3: Dihydrolipoylprotein <=> Lipoylprotein. Dihydrolipoylprotein + NAD+ <=> Lipoylprotein + NADH + H+ (R03815, EC 1.8.1.4). Catalysed by dihydrolipoyl dehydrogenase: KVU_1453, lpdA (KVU_2452).
Step 4: From the substrate of step 2: Glycine + Tetrahydrofolate <=> Ammonia + 5,10-Methylenetetrahydrofolate. Glycine + Tetrahydrofolate + NAD+ <=> 5,10-Methylenetetrahydrofolate + Ammonia + CO2 + NADH + H+ (R01221, EC 1.4.1.27). Catalysed by glycine cleavage system P protein (glycine dehydrogenase): gcvP; dihydrolipoyl dehydrogenase: KVU_1453, lpdA; glycine cleavage system T protein (aminomethyltransferase): gcvT; glycine cleavage system H protein: gcvH (KVU_1098).

Name of this pathway: Metabolic pathways - Ketogulonicigenium vulgare WSH-001
KEGG pathway kvl01100
Class: Pathway map
